Lysine degradation in Flavobacterium psychrophilum JIP02/86
Subsystem of KBase model GCF_000064305.2, a genome-scale metabolic model of Flavobacterium psychrophilum JIP02/86. It holds 3 reactions and 4 genes.
The model file names no subsystems; reactions are grouped by the subsystem or pathway that their identifiers have in BiGG, VMH, KEGG or MetaCyc, so a group may be only a fragment of its pathway.

1. 6-Amino-2-oxohexanoate cyclation (rxn02916_c0)
   2-Oxo-6-aminocaproate -> H2O + H+ + delta1-Piperideine-2-carboxylate  (cytosol)
   KEGG R04175

2. Butanoyl-CoA:(acceptor) 2,3-oxidoreductase (rxn00868_c0), EC 1.3.1.44, 1.3.8.1
   NADH + H+ + Crotonyl-CoA -> NAD + Butyryl-CoA  (cytosol)
   Genes: (FP1928 and FP1191) or FP1726
   KEGG R01171

3. N6-(L-1,3-Dicarboxypropyl)-L-lysine:NAD+ oxidoreductase (rxn01662_c0), EC 1.5.1.9
   H2O + NAD + Saccharopine <-> NADH + L-Glutamate + H+ + 2-Aminoadipate 6-semialdehyde  (cytosol)
   Genes: FP0481
   KEGG R02313

Genes: FP1928, FP1191, FP1726, FP0481